One subsystem of AGORA2 Salmonella enterica subsp enterica serovar Typhimurium str 4 74, a genome-scale metabolic model of Salmonella enterica subsp enterica serovar Typhimurium str 4 74, version 2.01: 8 reactions and 6 genes.

1. N-Acetyl-D-galactosaminyl-(N-acetylneuraminyl)-D-galactosyl-D-glucosylceramide Hydrolase
   N-Acetyl-D-galactosaminyl-1,4-beta-N-acetylneuraminyl-2,3-alpha-D- galactosyl-1,4-beta-D-glucosylceramide + H2O <=> N-acetylneuraminate + GA2  (cytosol)
   Genes: WP_000871560.1 or AX02_RS24205

2. (N-Acetylneuraminyl)-D-galactosyl-D-glucosylceramide hydrolase
   beta-D-Galactosyl-1,4-beta-D-glucosylceramide + N-acetylneuraminate <=> alpha-N-acetylneuraminosyl-(2->3)-beta-D-galactosyl-(1->4)-beta-D-glucosylceramide(1-) + H2O  (cytosol)
   Genes: AX02_RS24205 or WP_000871560.1

3. Sialidase, Cytosol (Neu2)
   N-acetylneuraminosyl-D-galactosyl-N-acetyl-D-galactosaminyl-(N-acetylneuraminosyl)-D-galactosyl-D-glucosylceramide dianion + H2O => N-acetylneuraminate + ganglioside GM1  (cytosol)
   Genes: WP_000871560.1 or AX02_RS24205

4. Serine C-Palmitoyltransferase, EC 2.3.1.50
   H+ + Palmitoyl-CoA (n-C16:0CoA) + L-serine => (2S)-1-hydroxy-3-oxooctadecan-2-aminium + CO2 + CoA  (cytosol)
   Genes: WP_000149714.1

5. S-Adenosyl-L-Methionine:Methylethanolamine Phosphate N-Methyltransferase, EC 2.1.1.103
   N-methylethanolaminium phosphate(1-) + S-Adenosyl-L-methionine <=> Phosphodimethylethanolamine + S-Adenosyl-L-homocysteine + 2 H+  (cytosol)
   Genes: WP_000138962.1

6. S-Adenosyl-L-Methionine:Phosphodimethylethanolamine N-Methyltransferase, EC 2.1.1.103
   Phosphodimethylethanolamine + S-Adenosyl-L-methionine <=> S-Adenosyl-L-homocysteine + choline phosphate(1-)  (cytosol)
   Genes: WP_000138962.1

7. Sphingomyelin Phosphodiesterase, EC 3.1.4.12
   H2O + sphingomyelin betaine => choline phosphate(1-) + N-acylsphingosine + H+  (cytosol)
   Genes: AX02_RS02720

8. Sphingomyelin Synthase (Homo Sapiens)
   N-acylsphingosine + Phosphatidylcholine => diglyceride + sphingomyelin betaine  (cytosol)
   Genes: WP_000458893.1

Genes: WP_000871560.1, AX02_RS24205, AX02_RS02720, WP_000149714.1, WP_000458893.1, WP_000138962.1

Subsystem: Sphingolipid metabolism